Threonine and Lysine Metabolism in Escherichia coli str. K-12 substr. MG1655
Subsystem of m9-EX_glyc_e5.0-deletion_Ar2Context_Model (extrevaro/e-merlin), a genome-scale metabolic model of Escherichia coli str. K-12 substr. MG1655. It holds 17 reactions and 19 genes.
The model file names no subsystems; reactions are grouped by the subsystem or pathway that their identifiers have in BiGG, VMH, KEGG or MetaCyc, so a group may be only a fragment of its pathway.

reaction | equation | compartment | EC | gene rule | PMID
Aspartate kinase | L-Aspartate + ATP C10H12N5O13P3 <-> 4-Phospho-L-aspartate + ADP C10H12N5O10P2 | cytosol | 2.7.2.4 | thrA or metL or lysC | -
Aspartate-semialdehyde dehydrogenase | L-Aspartate 4-semialdehyde + Nicotinamide adenine dinucleotide phosphate + Phosphate <-> 4-Phospho-L-aspartate + H+ + Nicotinamide adenine dinucleotide phosphate - reduced | cytosol | 1.2.1.11 | asd | -
Aminopropanol dehydrogenase reversible | Aminoacetone + H+ + Nicotinamide adenine dinucleotide - reduced <-> 1-Aminopropan-2-ol + Nicotinamide adenine dinucleotide | cytosol | 1.1.1.75, 2.3.1.37 | gldA | -
Homoserine dehydrogenase (NADPH) | L-Homoserine + Nicotinamide adenine dinucleotide phosphate <-> L-Aspartate 4-semialdehyde + H+ + Nicotinamide adenine dinucleotide phosphate - reduced | cytosol | 1.1.1.3 | thrA or metL | -
Dihydrodipicolinate synthase | L-Aspartate 4-semialdehyde + Pyruvate -> 2,3-Dihydrodipicolinate + 2 H2O + H+ | cytosol | - | dapA | -
Dihydrodipicolinate reductase (NADPH) | 2,3-Dihydrodipicolinate + H+ + Nicotinamide adenine dinucleotide phosphate - reduced -> Nicotinamide adenine dinucleotide phosphate + 2,3,4,5-Tetrahydrodipicolinate | cytosol | 1.3.1.26 | dapB | -
Tetrahydrodipicolinate succinylase | H2O + Succinyl-CoA + 2,3,4,5-Tetrahydrodipicolinate -> Coenzyme A + N-Succinyl-2-L-amino-6-oxoheptanedioate | cytosol | 2.3.1.117 | dapD | -
Succinyldiaminopimelate transaminase | 2-Oxoglutarate + N-Succinyl-LL-2,6-diaminoheptanedioate <-> L-Glutamate + N-Succinyl-2-L-amino-6-oxoheptanedioate | cytosol | 2.6.1.17 | argD | -
Homoserine kinase | ATP C10H12N5O13P3 + L-Homoserine -> ADP C10H12N5O10P2 + H+ + O-Phospho-L-homoserine | cytosol | 2.7.1.39 | thrB | -
Threonine synthase | H2O + O-Phospho-L-homoserine -> Phosphate + L-Threonine | cytosol | 4.2.3.1 | thrC | -
Threonine aldolase | L-Threonine -> Acetaldehyde + Glycine | cytosol | 4.1.2.48, 4.1.2.5 | ltaE or glyA | -
Succinyl-diaminopimelate desuccinylase | H2O + N-Succinyl-LL-2,6-diaminoheptanedioate -> LL-2,6-Diaminoheptanedioate + Succinate | cytosol | 3.5.1.18 | dapE | -
Diaminopimelate epimerase | LL-2,6-Diaminoheptanedioate <-> Meso-2,6-Diaminoheptanedioate | cytosol | 5.1.1.7 | dapF | -
Diaminopimelate decarboxylase | Meso-2,6-Diaminoheptanedioate + H+ -> CO2 + L-Lysine | cytosol | 4.1.1.20 | lysA | -
Lysine decarboxylase | H+ + L-Lysine -> 1,5-Diaminopentane + CO2 | cytosol | 4.1.1.18 | ldcC or cadA | -
Phospho-L-threonine phosphatase (periplasmic) | H2O + L-Threonine O-3-phosphate -> Phosphate + L-Threonine | periplasm | 3.1.3 | aphA | -
L-allo-Threonine Aldolase | L-Allo-threonine -> Acetaldehyde + Glycine | cytosol | - | ltaE or glyA | -